One subsystem of ModelinRefCondition_2pglyc_c (bgoli/cbmpy-dev), a genome-scale metabolic model of an organism or community that the file does not name: 3 reactions.
The model file names no subsystems; reactions are grouped by the subsystem or pathway that their identifiers have in BiGG, VMH, KEGG or MetaCyc, so a group may be only a fragment of its pathway.

- CO2 + H2O + Phosphoenolpyruvate => H+ + Phosphate + Oxaloacetate in the cytosol. phosphoenolpyruvate carboxylase (EC 4.1.1.31), no gene assigned.
- H2O + Diphosphate => H+ + 2 Phosphate in the cytosol. inorganic diphosphatase (EC 3.6.1.1), no gene assigned.
- Nicotinamide adenine dinucleotide phosphate + L-Malate => CO2 + Nicotinamide adenine dinucleotide phosphate - reduced + Pyruvate in the cytosol. malic enzyme (NAD) (EC 1.1.1.38, 1.1.1.39), no gene assigned.

Subsystem: Anaplerotic Reactions